A KEGG organism pathway
Organism: Corynebacterium falsenii (Prokaryotes > Bacteria > Actinomycetota > Corynebacterium) (part 2 of 2)
Genes are placed on KEGG's reference pathway by orthology. The organism may not use every step.

Further reactions
Acetyl-CoA <=> Malonyl-CoA. ATP + Acetyl-CoA + HCO3- <=> ADP + Orthophosphate + Malonyl-CoA (R00742, EC 6.4.1.2). Catalysed by acetyl-CoA/propionyl-CoA/long-chain acyl-CoA carboxylase, biotin carboxylase, biotin carboxyl carrier protein: CFAL_02465, CFAL_09165.
cis-beta-D-Glucosyl-2-hydroxycinnamate <=> cis-2-Hydroxycinnamate. cis-beta-D-Glucosyl-2-hydroxycinnamate + H2O <=> cis-2-Hydroxycinnamate + D-Glucose (R04998, EC 3.2.1.21). Catalysed by beta-glucosidase: CFAL_03095.
Acetaldehyde <=> Acetate. Acetaldehyde + NADP+ + H2O <=> Acetate + NADPH + H+ (R00711, EC 1.2.1.-). Catalysed by aldehyde dehydrogenase: CFAL_01200.
Malonyl-CoA <=> Dodecanoyl-[acyl-carrier protein]. Malonyl-CoA + Acetyl-CoA <=> Dodecanoyl-[acyl-carrier protein] (R11671). Catalysed by 3-oxoacyl-[acyl-carrier protein] reductase: fabG (CFAL_04745).
Pyruvate <=> Phosphoenolpyruvate. ATP + Pyruvate <=> ADP + Phosphoenolpyruvate (R00200, EC 2.7.1.40). Catalysed by pyruvate kinase: CFAL_04670.
Pyruvate <=> Acetyl-CoA. Pyruvate + CoA + NAD+ <=> Acetyl-CoA + CO2 + NADH + H+ (R00209, EC 1.2.1.104). Catalysed by pyruvate dehydrogenase E1 component: CFAL_04015; dihydrolipoyl dehydrogenase: CFAL_10870; pyruvate dehydrogenase E2 component (dihydrolipoyllysine-residue acetyltransferase): CFAL_04185.
Oxaloacetate <=> Phosphoenolpyruvate. GTP + Oxaloacetate <=> GDP + Phosphoenolpyruvate + CO2 (R00431, EC 4.1.1.32). Catalysed by phosphoenolpyruvate carboxykinase (GTP): CFAL_00935.
Oxaloacetate <=> Phosphoenolpyruvate. ITP + Oxaloacetate <=> IDP + Phosphoenolpyruvate + CO2 (R00726, EC 4.1.1.32). Catalysed by phosphoenolpyruvate carboxykinase (GTP): CFAL_00935.
L-Tyrosine <=> 3-(4-Hydroxyphenyl)pyruvate. L-Tyrosine + 2-Oxoglutarate <=> 3-(4-Hydroxyphenyl)pyruvate + L-Glutamate (R00734, EC 2.6.1.9). Catalysed by histidinol-phosphate aminotransferase: CFAL_04595, CFAL_11415.
all-trans-Neurosporene <=> beta-Zeacarotene (R04801, EC 5.5.1.19). Catalysed by lycopene beta-cyclase: CFAL_05505.
Isopentenyl diphosphate + Geranyl diphosphate <=> 2-cis,6-trans-Farnesyl diphosphate. Geranyl diphosphate + Isopentenyl diphosphate <=> 2-cis,6-trans-Farnesyl diphosphate + Diphosphate (R08528, EC 2.5.1.68). Catalysed by short-chain Z-isoprenyl diphosphate synthase: CFAL_08165.
Dimethylallyl diphosphate <=> tRNA containing 6-isopentenyladenosine. Dimethylallyl diphosphate + tRNA adenine <=> Diphosphate + tRNA containing 6-isopentenyladenosine (R01122, EC 2.5.1.75). Catalysed by tRNA dimethylallyltransferase: CFAL_06195.
Dimethylallyl diphosphate <=> 1-Hydroxy-2-methyl-2-butenyl 4-diphosphate. Dimethylallyl diphosphate + 2 Oxidized ferredoxin + H2O <=> 1-Hydroxy-2-methyl-2-butenyl 4-diphosphate + 2 Reduced ferredoxin + 2 H+ (R08210, EC 1.17.7.4). Catalysed by 4-hydroxy-3-methylbut-2-en-1-yl diphosphate reductase: CFAL_08050.
2,3-Dihydroxybenzoate <=> Enterochelin. 6 ATP + 3 2,3-Dihydroxybenzoate + 3 L-Serine <=> Enterochelin + 6 AMP + 6 Diphosphate (R07644, EC 6.3.2.14). Catalysed by enterobactin synthetase component D / holo-[acyl-carrier protein] synthase: CFAL_06355.
(S)-2-Acetolactate <=> (R)-Acetoin. (S)-2-Acetolactate <=> (R)-Acetoin + CO2 (R02948, EC 4.1.1.5). Catalysed by acetolactate decarboxylase: CFAL_00975.
L-Valine <=> 3-Methyl-2-oxobutanoic acid. L-Valine + Pyruvate <=> 3-Methyl-2-oxobutanoic acid + L-Alanine (R01215, EC 2.6.1.66). Catalysed by alanine-synthesizing transaminase: CFAL_01090.
2-Oxoglutarate <=> Succinyl-CoA. 2-Oxoglutarate + CoA + NAD+ <=> Succinyl-CoA + CO2 + NADH + H+ (R08549, EC 1.2.1.105). Catalysed by dihydrolipoyl dehydrogenase: CFAL_10870; multifunctional 2-oxoglutarate metabolism enzyme: kgd (CFAL_07545).
L-Glutamate <=> 2-Oxoglutarate. 2 L-Glutamate + NADP+ <=> L-Glutamine + 2-Oxoglutarate + NADPH + H+ (R00114, EC 1.4.1.13). Catalysed by glutamate synthase (NADPH) large chain: CFAL_00480; glutamate synthase (NADPH) small chain: gltD (CFAL_00485).
L-Glutamate <=> L-Glutamyl 5-phosphate. ATP + L-Glutamate <=> ADP + L-Glutamyl 5-phosphate (R00239, EC 2.7.2.11). Catalysed by glutamate 5-kinase: CFAL_03315.
L-Glutamate <=> N-Acetyl-L-glutamate. Acetyl-CoA + L-Glutamate <=> CoA + N-Acetyl-L-glutamate (R00259, EC 2.3.1.1). Catalysed by glutamate N-acetyltransferase / amino-acid N-acetyltransferase: CFAL_04830; N-acetylglutamate synthase: CFAL_01610.
N-Acetyl-L-glutamate <=> N-Acetyl-L-glutamate 5-phosphate. ATP + N-Acetyl-L-glutamate <=> ADP + N-Acetyl-L-glutamate 5-phosphate (R02649, EC 2.7.2.8). Catalysed by acetylglutamate kinase: CFAL_04835.
Uroporphyrinogen I <=> Coproporphyrinogen I. Uroporphyrinogen I <=> Coproporphyrinogen I + 4 CO2 (R04972, EC 4.1.1.37). Catalysed by uroporphyrinogen decarboxylase: CFAL_06025.
Coproporphyrinogen III <=> Coproporphyrin III. Coproporphyrinogen III + 3 Oxygen <=> Coproporphyrin III + 3 Hydrogen peroxide (R04178, EC 1.3.3.15). Catalysed by protoporphyrinogen/coproporphyrinogen III oxidase: CFAL_06020.
Heme <=> Heme O. Heme + H2O + trans,trans-Farnesyl diphosphate <=> Heme O + Diphosphate (R07411, EC 2.5.1.141). Catalysed by heme o synthase: CFAL_05570.
Heme O <=> Heme A. Heme O + H2O + 2 Acceptor <=> Heme A + 2 Reduced acceptor (R07412, EC 1.17.99.9). Catalysed by heme a synthase: CFAL_05565.
3-Phospho-D-glycerate <=> 3-Phospho-D-glyceroyl phosphate. ATP + 3-Phospho-D-glycerate <=> ADP + 3-Phospho-D-glyceroyl phosphate (R01512, EC 2.7.2.3). Catalysed by phosphoglycerate kinase: pgk (CFAL_05615).
3-Phospho-D-glycerate <=> 3-Phosphonooxypyruvate. 3-Phospho-D-glycerate + NAD+ <=> 3-Phosphonooxypyruvate + NADH + H+ (R01513, EC 1.1.1.95). Catalysed by D-3-phosphoglycerate dehydrogenase / 2-oxoglutarate reductase: CFAL_07005.
L-Serine <=> Pyruvate. L-Serine <=> Pyruvate + Ammonia (R00220, EC 4.3.1.17, 4.3.1.19). Catalysed by L-serine dehydratase: CFAL_08475; threonine dehydratase: CFAL_07165.
L-Serine <=> O-Phospho-L-serine. O-Phospho-L-serine + H2O <=> L-Serine + Orthophosphate (R00582, EC 3.1.3.3). Catalysed by phosphoserine phosphatase: CFAL_02940.
O-Phospho-L-serine <=> 3-Phosphonooxypyruvate. O-Phospho-L-serine + 2-Oxoglutarate <=> 3-Phosphonooxypyruvate + L-Glutamate (R04173, EC 2.6.1.52). Catalysed by phosphoserine aminotransferase: CFAL_02600.
L-Cystathionine <=> L-Homocysteine. L-Cystathionine + H2O <=> L-Homocysteine + Ammonia + Pyruvate (R01286, EC 4.4.1.13). Catalysed by cysteine-S-conjugate beta-lyase: CFAL_03445.
2-(2'-Methylthio)ethylmalic acid <=> 3-(2'-Methylthio)ethylmalic acid (R08620, EC 4.2.1.170). Catalysed by 3-isopropylmalate/(R)-2-methylmalate dehydratase large subunit: CFAL_06765.
2-Oxo-5-methylthiopentanoic acid <=> Homomethionine. 2-Oxo-5-methylthiopentanoic acid + L-Amino acid <=> Homomethionine + 2-Oxo acid (R08622, EC 2.6.1.-). Catalysed by branched-chain amino acid aminotransferase: CFAL_04200.
L-Homocysteine <=> L-Methionine. 5-Methyltetrahydropteroyltri-L-glutamate + L-Homocysteine <=> Tetrahydropteroyltri-L-glutamate + L-Methionine (R04405, EC 2.1.1.14). Catalysed by 5-methyltetrahydropteroyltriglutamate--homocysteine methyltransferase: CFAL_01440.
2-Phospho-D-glycerate <=> Phosphoenolpyruvate. 2-Phospho-D-glycerate <=> Phosphoenolpyruvate + H2O (R00658, EC 4.2.1.11). Catalysed by enolase 1/2/3: eno (CFAL_08355).
2-Phospho-D-glycerate <=> 3-Phospho-D-glycerate (R01518, EC 5.4.2.11). Catalysed by 2,3-bisphosphoglycerate-dependent phosphoglycerate mutase: gpmA (CFAL_10640).
Ammonia <=> L-Glutamine. L-Glutamine + H2O <=> L-Glutamate + Ammonia (R00256, EC 3.5.1.2, 6.3.5.5). Catalysed by glutaminase: CFAL_02655; carbamoyl-phosphate synthase large subunit: CFAL_05725; carbamoyl-phosphate synthase small subunit: CFAL_05730; phosphoribosylformylglycinamidine synthase subunit PurQ / glutaminase: CFAL_02225.
L-Proline <=> (S)-1-Pyrroline-5-carboxylate. L-Proline + NAD+ <=> (S)-1-Pyrroline-5-carboxylate + NADH + H+ (R01248, EC 1.5.1.2). Catalysed by pyrroline-5-carboxylate reductase: CFAL_10610.
L-Proline <=> (S)-1-Pyrroline-5-carboxylate. L-Proline + NADP+ <=> (S)-1-Pyrroline-5-carboxylate + NADPH + H+ (R01251, EC 1.5.1.2). Catalysed by pyrroline-5-carboxylate reductase: CFAL_10610.
L-Proline <=> (S)-1-Pyrroline-5-carboxylate. L-Proline + Quinone <=> (S)-1-Pyrroline-5-carboxylate + Hydroquinone (R01253, EC 1.5.5.2). Catalysed by RHH-type transcriptional regulator, proline utilization regulon repressor / proline dehydrogenase / delta 1-pyrroline-5-carboxylate dehydrogenase: CFAL_02740.
ATP + Glycerol <=> ADP + sn-Glycerol 3-phosphate (R00847, EC 2.7.1.30). Catalysed by glycerol kinase: glpK (CFAL_09175).
Links sn-Glycerol 3-phosphate and Glycerol. sn-Glycerol 3-phosphate + H2O <=> Glycerol + Orthophosphate (R00841, EC 3.1.3.21). Catalysed by glycerol-1-phosphatase: CFAL_04940.
Links Glycerol and Glycerone. Glycerol + NAD+ <=> Glycerone + NADH + H+ (R01034, EC 1.1.1.6). Catalysed by glycerol dehydrogenase: gldA (CFAL_00035).
Links Triacylglycerol and 1,2-Diacyl-sn-glycerol. Triacylglycerol + H2O <=> 1,2-Diacyl-sn-glycerol + Fatty acid (R02250, EC 3.1.1.3). Catalysed by triacylglycerol lipase: CFAL_02130, CFAL_02135, CFAL_10345.
Phosphatidate <=> CDP-diacylglycerol. CTP + Phosphatidate <=> Diphosphate + CDP-diacylglycerol (R01799, EC 2.7.7.41). Catalysed by phosphatidate cytidylyltransferase: CFAL_06515.
Phosphatidate <=> 1-Acyl-sn-glycerol 3-phosphate. Phosphatidate + CoA <=> 1-Acyl-sn-glycerol 3-phosphate + Acyl-CoA (R02241, EC 2.3.1.51). Catalysed by 1-acyl-sn-glycerol-3-phosphate acyltransferase: CFAL_04290.
1,2-Diacyl-sn-glycerol <=> Phosphatidate. ATP + 1,2-Diacyl-sn-glycerol <=> ADP + Phosphatidate (R02240, EC 2.7.1.107). Catalysed by diacylglycerol kinase (ATP): CFAL_00400.
Links Triacylglycerol and 1,2-Diacyl-sn-glycerol. Triacylglycerol + CoA <=> 1,2-Diacyl-sn-glycerol + Acyl-CoA (R02251, EC 2.3.1.20). Catalysed by diacylglycerol O-acyltransferase / trehalose O-mycolyltransferase / mycolyltransferase Ag85: CFAL_00825.
ADP <=> ATP. ATP + NDP <=> ADP + Nucleoside triphosphate (R00331, EC 2.7.4.6). Catalysed by nucleoside-diphosphate kinase: CFAL_03270.
L-Glutamate 5-semialdehyde <=> L-Glutamyl 5-phosphate. L-Glutamate 5-semialdehyde + Orthophosphate + NADP+ <=> L-Glutamyl 5-phosphate + NADPH + H+ (R03313, EC 1.2.1.41). Catalysed by glutamate-5-semialdehyde dehydrogenase: CFAL_03320.
N-Acetyl-L-glutamate 5-semialdehyde <=> N-Acetyl-L-glutamate 5-phosphate. N-Acetyl-L-glutamate 5-semialdehyde + Orthophosphate + NADP+ <=> N-Acetyl-L-glutamate 5-phosphate + NADPH + H+ (R03443, EC 1.2.1.38). Catalysed by N-acetyl-gamma-glutamyl-phosphate reductase: CFAL_04825.
sn-Glycerol 3-phosphate <=> Glycerone phosphate. sn-Glycerol 3-phosphate + NAD+ <=> Glycerone phosphate + NADH + H+ (R00842, EC 1.1.1.94). Catalysed by glycerol-3-phosphate dehydrogenase (NAD(P)+): CFAL_06750.
sn-Glycerol 3-phosphate <=> Glycerone phosphate. sn-Glycerol 3-phosphate + NADP+ <=> Glycerone phosphate + NADPH + H+ (R00844, EC 1.1.1.94). Catalysed by glycerol-3-phosphate dehydrogenase (NAD(P)+): CFAL_06750.
sn-Glycerol 3-phosphate <=> Glycerone phosphate. sn-Glycerol 3-phosphate + FAD <=> Glycerone phosphate + FADH2 (R00848, EC 1.1.5.3). Catalysed by glycerol-3-phosphate dehydrogenase: CFAL_00390.
D-Ribulose 5-phosphate <=> D-Xylulose 5-phosphate (R01529, EC 5.1.3.1). Catalysed by ribulose-phosphate 3-epimerase: CFAL_05670.
2-Polyprenyl-6-methoxy-1,4-benzoquinone <=> 2-Polyprenyl-3-methyl-6-methoxy-1,4-benzoquinone. 2-Polyprenyl-6-methoxy-1,4-benzoquinone + S-Adenosyl-L-methionine <=> 2-Polyprenyl-3-methyl-6-methoxy-1,4-benzoquinone + S-Adenosyl-L-homocysteine (R08774). Catalysed by demethylmenaquinone methyltransferase / 2-methoxy-6-polyprenyl-1,4-benzoquinol methylase: CFAL_10400.
D-Fructose 6-phosphate <=> D-Fructose 1,6-bisphosphate. ATP + D-Fructose 6-phosphate <=> ADP + D-Fructose 1,6-bisphosphate (R00756, EC 2.7.1.11). Catalysed by ATP-dependent phosphofructokinase / diphosphate-dependent phosphofructokinase: CFAL_07125.
D-Fructose 1,6-bisphosphate <=> Glycerone phosphate + D-Glyceraldehyde 3-phosphate (R01068, EC 4.1.2.13). Catalysed by fructose-bisphosphate aldolase, class II: CFAL_01310.
D-Glyceraldehyde 3-phosphate <=> Glycerone phosphate (R01015, EC 5.3.1.1). Catalysed by triosephosphate isomerase (TIM): CFAL_05610.
D-Glyceraldehyde 3-phosphate <=> 3-Phospho-D-glyceroyl phosphate. D-Glyceraldehyde 3-phosphate + Orthophosphate + NAD+ <=> 3-Phospho-D-glyceroyl phosphate + NADH + H+ (R01061, EC 1.2.1.12). Catalysed by glyceraldehyde 3-phosphate dehydrogenase (phosphorylating): CFAL_05075, gapA (CFAL_05620).
D-Glyceraldehyde 3-phosphate + D-Fructose 6-phosphate <=> D-Erythrose 4-phosphate + D-Xylulose 5-phosphate. D-Fructose 6-phosphate + D-Glyceraldehyde 3-phosphate <=> D-Erythrose 4-phosphate + D-Xylulose 5-phosphate (R01067, EC 2.2.1.1). Catalysed by transketolase: CFAL_05575.
D-Glyceraldehyde 3-phosphate + Sedoheptulose 7-phosphate <=> D-Xylulose 5-phosphate + D-Ribose 5-phosphate. Sedoheptulose 7-phosphate + D-Glyceraldehyde 3-phosphate <=> D-Ribose 5-phosphate + D-Xylulose 5-phosphate (R01641, EC 2.2.1.1). Catalysed by transketolase: CFAL_05575.
D-Ribose 5-phosphate <=> 5-Phospho-alpha-D-ribose 1-diphosphate. ATP + D-Ribose 5-phosphate <=> AMP + 5-Phospho-alpha-D-ribose 1-diphosphate (R01049, EC 2.7.6.1). Catalysed by ribose-phosphate pyrophosphokinase: CFAL_08410.
D-Ribose 5-phosphate <=> D-Ribulose 5-phosphate (R01056, EC 5.3.1.6). Catalysed by ribose 5-phosphate isomerase B: CFAL_03195.
D-Glyceraldehyde 3-phosphate + Sedoheptulose 7-phosphate <=> D-Erythrose 4-phosphate + D-Fructose 6-phosphate. Sedoheptulose 7-phosphate + D-Glyceraldehyde 3-phosphate <=> D-Erythrose 4-phosphate + D-Fructose 6-phosphate (R08575, EC 2.2.1.2). Catalysed by transaldolase: CFAL_05580.
D-Fructose 6-phosphate <=> D-Fructose 1,6-bisphosphate. D-Fructose 1,6-bisphosphate + H2O <=> D-Fructose 6-phosphate + Orthophosphate (R00762, EC 3.1.3.11). Catalysed by fructose-1,6-bisphosphatase II: glpX (CFAL_08070).
D-Fructose 6-phosphate <=> D-Fructose 1,6-bisphosphate. Diphosphate + D-Fructose 6-phosphate <=> Orthophosphate + D-Fructose 1,6-bisphosphate (R00764, EC 2.7.1.90). Catalysed by ATP-dependent phosphofructokinase / diphosphate-dependent phosphofructokinase: CFAL_07125.
2-Oxoadipate <=> Glutaryl-CoA. 2-Oxoadipate + CoA + NAD+ <=> Glutaryl-CoA + CO2 + NADH + H+ (R01933, EC 1.2.1.-). Catalysed by dihydrolipoyl dehydrogenase: CFAL_10870.
Glutaryl-CoA <=> Crotonoyl-CoA. Glutaryl-CoA + Electron-transferring flavoprotein <=> Crotonoyl-CoA + Reduced electron-transferring flavoprotein + CO2 (R02488, EC 1.3.8.6). Catalysed by glutaryl-CoA dehydrogenase: CFAL_01155.
Indole <=> L-Tryptophan. L-Serine + Indole <=> L-Tryptophan + H2O (R00674, EC 4.2.1.20). Catalysed by tryptophan synthase alpha chain: CFAL_04660; tryptophan synthase beta chain: CFAL_04655.
Propanoyl-CoA <=> (S)-Methylmalonyl-CoA. ATP + Propanoyl-CoA + HCO3- <=> ADP + Orthophosphate + (S)-Methylmalonyl-CoA (R01859, EC 6.4.1.3). Catalysed by propionyl-CoA carboxylase beta subunit: CFAL_07215; acetyl-CoA/propionyl-CoA/long-chain acyl-CoA carboxylase, biotin carboxylase, biotin carboxyl carrier protein: CFAL_02465, CFAL_09165; propionyl-CoA/long-chain acyl-CoA carboxylase carboxyl transferase subunit: CFAL_09125.
Prephenate <=> 3-(4-Hydroxyphenyl)pyruvate. Prephenate + NAD+ <=> 3-(4-Hydroxyphenyl)pyruvate + CO2 + NADH + H+ (R01728, EC 1.3.1.12). Catalysed by prephenate dehydrogenase: CFAL_11370.
Isocitrate <=> Oxalosuccinate. Isocitrate + NADP+ <=> Oxalosuccinate + NADPH + H+ (R01899, EC 1.1.1.42). Catalysed by isocitrate dehydrogenase: CFAL_09280.
Oxalosuccinate <=> 2-Oxoglutarate. Oxalosuccinate <=> 2-Oxoglutarate + CO2 (R00268, EC 1.1.1.42). Catalysed by isocitrate dehydrogenase: CFAL_09280.
(S)-Malate <=> Oxaloacetate. (S)-Malate + Quinone <=> Oxaloacetate + Hydroquinone (R00361, EC 1.1.5.4). Catalysed by malate dehydrogenase (quinone): CFAL_06420.
(S)-Malate <=> Fumarate. (S)-Malate <=> Fumarate + H2O (R01082, EC 4.2.1.2). Catalysed by fumarate hydratase, class II: CFAL_08075.
D-Glucose 1-phosphate <=> alpha-D-Glucose 6-phosphate (R00959, EC 5.4.2.2). Catalysed by phosphoglucomutase: CFAL_02825.
alpha-D-Glucose 6-phosphate <=> beta-D-Glucose 6-phosphate (R02739, EC 5.3.1.9). Catalysed by glucose-6-phosphate isomerase: pgi (CFAL_02710).
beta-D-Glucose 6-phosphate <=> D-Glucono-1,5-lactone 6-phosphate. beta-D-Glucose 6-phosphate + NADP+ <=> D-Glucono-1,5-lactone 6-phosphate + NADPH + H+ (R02736, EC 1.1.1.363, 1.1.1.49). Catalysed by glucose-6-phosphate 1-dehydrogenase: CFAL_05585.
D-Glucono-1,5-lactone 6-phosphate <=> 6-Phospho-D-gluconate. D-Glucono-1,5-lactone 6-phosphate + H2O <=> 6-Phospho-D-gluconate (R02035, EC 3.1.1.31). Catalysed by 6-phosphogluconolactonase: CFAL_05595.
6-Phospho-D-gluconate <=> D-Ribulose 5-phosphate. 6-Phospho-D-gluconate + NADP+ <=> D-Ribulose 5-phosphate + CO2 + NADPH + H+ (R01528, EC 1.1.1.44). Catalysed by 6-phosphogluconate dehydrogenase: CFAL_05160.
6-Phospho-D-gluconate <=> D-Ribulose 5-phosphate. 6-Phospho-D-gluconate + NAD+ <=> D-Ribulose 5-phosphate + CO2 + NADH + H+ (R10221, EC 1.1.1.343). Catalysed by 6-phosphogluconate dehydrogenase: CFAL_05160.
beta-D-Glucose 6-phosphate <=> D-Glucono-1,5-lactone 6-phosphate. beta-D-Glucose 6-phosphate + NAD+ <=> D-Glucono-1,5-lactone 6-phosphate + NADH + H+ (R10907, EC 1.1.1.363). Catalysed by glucose-6-phosphate 1-dehydrogenase: CFAL_05585.
alpha-D-Glucose 6-phosphate <=> beta-D-Fructose 6-phosphate (R02740, EC 5.3.1.9). Catalysed by glucose-6-phosphate isomerase: pgi.
alpha-D-Glucose 6-phosphate <=> D-Fructose 6-phosphate (R13199, EC 5.3.1.9). Catalysed by glucose-6-phosphate isomerase: pgi.
D-Glucose 1-phosphate <=> D-Glucose 6-phosphate (R08639, EC 5.4.2.2). Catalysed by phosphoglucomutase: CFAL_02825.
D-Glucose 6-phosphate <=> D-Glucose. ATP + D-Glucose <=> ADP + D-Glucose 6-phosphate (R00299, EC 2.7.1.2). Catalysed by glucokinase: CFAL_04285.
D-Gluconic acid <=> 6-Phospho-D-gluconate. ATP + D-Gluconic acid <=> ADP + 6-Phospho-D-gluconate (R01737, EC 2.7.1.12). Catalysed by gluconokinase: CFAL_00500, CFAL_02310.
D-Glucose 6-phosphate <=> D-Fructose 6-phosphate (R00771, EC 5.3.1.9). Catalysed by glucose-6-phosphate isomerase: pgi.
D-Glucose 6-phosphate <=> 1D-myo-Inositol 3-phosphate (R07324, EC 5.5.1.4). Catalysed by myo-inositol-1-phosphate synthase: CFAL_11650.
1D-myo-Inositol 3-phosphate <=> myo-Inositol. 1D-myo-Inositol 3-phosphate + H2O <=> myo-Inositol + Orthophosphate (R01187, EC 3.1.3.25). Catalysed by myo-inositol-1(or 4)-monophosphatase: CFAL_04620, CFAL_06070.
Starch <=> D-Glucose 1-phosphate. Starch + Orthophosphate <=> Amylose + D-Glucose 1-phosphate (R02111, EC 2.4.1.1). Catalysed by 4-alpha-glucanotransferase: CFAL_03470.
alpha,alpha-Trehalose <=> D-Glucose. alpha,alpha-Trehalose + Orthophosphate <=> D-Glucose + beta-D-Glucose 1-phosphate (R02727, EC 2.4.1.64). Catalysed by alpha,alpha-trehalose phosphorylase: CFAL_10825.
L-Homoserine <=> O-Succinyl-L-homoserine. Succinyl-CoA + L-Homoserine <=> CoA + O-Succinyl-L-homoserine (R01777, EC 2.3.1.46). Catalysed by homoserine O-acetyltransferase/O-succinyltransferase: CFAL_09290.
O-Succinyl-L-homoserine <=> Succinate + L-Cystathionine. O-Succinyl-L-homoserine + L-Cysteine <=> L-Cystathionine + Succinate (R03260, EC 2.5.1.48). Catalysed by cystathionine gamma-synthase: CFAL_00360.
Succinate <=> Succinyl-CoA. ATP + Succinate + CoA <=> ADP + Orthophosphate + Succinyl-CoA (R00405, EC 6.2.1.5). Catalysed by succinyl-CoA synthetase alpha subunit: CFAL_10110; succinyl-CoA synthetase beta subunit: CFAL_10115.
Succinate <=> Fumarate. Quinone + Succinate <=> Hydroquinone + Fumarate (R02164, EC 1.3.5.1). Catalysed by succinate dehydrogenase flavoprotein subunit: sdhA (CFAL_10815); succinate dehydrogenase iron-sulfur subunit: CFAL_10810; succinate dehydrogenase cytochrome b subunit: CFAL_10820.
Succinate <=> Succinyl-CoA. Succinyl-CoA + Acetate <=> Acetyl-CoA + Succinate (R10343, EC 2.8.3.18). Catalysed by succinyl-CoA:acetate CoA-transferase: CFAL_02325.
L-Threonine <=> 2-Oxobutanoate. L-Threonine <=> 2-Oxobutanoate + Ammonia (R00996, EC 4.3.1.19). Catalysed by threonine dehydratase: CFAL_07165.
Fe-coproporphyrin III <=> Coproporphyrin III. Fe-coproporphyrin III + 2 H+ <=> Coproporphyrin III + Fe2+ (R11329, EC 4.99.1.9). Catalysed by protoporphyrin/coproporphyrin ferrochelatase: CFAL_11170.
Aminofructose 6-phosphate <=> Iminoerythrose 4-phosphate. Aminofructose 6-phosphate + D-Ribose 5-phosphate <=> Iminoerythrose 4-phosphate + Sedoheptulose 7-phosphate (R06590, EC 2.2.1.1). Catalysed by transketolase: CFAL_05575.
AMP <=> ADP. ATP + AMP <=> 2 ADP (R00127, EC 2.7.4.3). Catalysed by adenylate kinase: CFAL_09975.
IMP <=> 1-(5'-Phosphoribosyl)-5-formamido-4-imidazolecarboxamide. IMP + H2O <=> 1-(5'-Phosphoribosyl)-5-formamido-4-imidazolecarboxamide (R01127, EC 3.5.4.10). Catalysed by phosphoribosylaminoimidazolecarboxamide formyltransferase / IMP cyclohydrolase: purH (CFAL_08720).
IMP <=> Xanthosine 5'-phosphate. IMP + NAD+ + H2O <=> Xanthosine 5'-phosphate + NADH + H+ (R01130, EC 1.1.1.205). Catalysed by IMP dehydrogenase: CFAL_09445, CFAL_09450.
Xanthosine 5'-phosphate <=> Xanthine. Xanthosine 5'-phosphate + Diphosphate <=> Xanthine + 5-Phospho-alpha-D-ribose 1-diphosphate (R02142, EC 2.4.2.8). Catalysed by hypoxanthine phosphoribosyltransferase: CFAL_01705.
Xanthosine 5'-phosphate <=> Xanthosine. Xanthosine 5'-phosphate + H2O <=> Xanthosine + Orthophosphate (R02719, EC 3.1.3.5). Catalysed by 5'-nucleotidase: CFAL_05835.
Xanthosine <=> Xanthine. Xanthosine + H2O <=> Xanthine + D-Ribose (R02143, EC 3.2.2.1). Catalysed by purine nucleosidase: CFAL_01415.
Xanthosine <=> Xanthine. Xanthosine + Orthophosphate <=> Xanthine + alpha-D-Ribose 1-phosphate (R02297, EC 2.4.2.1). Catalysed by purine-nucleoside phosphorylase: CFAL_09200; purine-nucleoside phosphorylase: deoD (CFAL_01505).
L-Asparagine <=> L-Aspartate. L-Asparagine + H2O <=> L-Aspartate + Ammonia (R00485, EC 3.5.1.1). Catalysed by L-asparaginase: CFAL_04460.
Sulfate <=> Adenylyl sulfate. ATP + Sulfate <=> Diphosphate + Adenylyl sulfate (R00529, EC 2.7.7.4). Catalysed by sulfate adenylyltransferase subunit 1: CFAL_01540; sulfate adenylyltransferase subunit 2: CFAL_01535.
L-Asparagine <=> L-Aspartate. ATP + L-Aspartate + L-Glutamine + H2O <=> AMP + Diphosphate + L-Asparagine + L-Glutamate (R00578, EC 6.3.5.4). Catalysed by asparagine synthase (glutamine-hydrolysing): CFAL_04220.
(S)-Lactate <=> Pyruvate. (S)-Lactate + NAD+ <=> Pyruvate + NADH + H+ (R00703, EC 1.1.1.27). Catalysed by L-lactate dehydrogenase: CFAL_00735.
Ethanol <=> Acetaldehyde. Ethanol + NADP+ <=> Acetaldehyde + NADPH + H+ (R00746, EC 1.1.1.2). Catalysed by alcohol dehydrogenase (NADP+): CFAL_11565.
5-Phosphoribosylamine <=> 5-Phospho-alpha-D-ribose 1-diphosphate. 5-Phosphoribosylamine + Diphosphate + L-Glutamate <=> L-Glutamine + 5-Phospho-alpha-D-ribose 1-diphosphate + H2O (R01072, EC 2.4.2.14). Catalysed by amidophosphoribosyltransferase: CFAL_02245.
L-Leucine <=> 4-Methyl-2-oxopentanoate. L-Leucine + 2-Oxoglutarate <=> 4-Methyl-2-oxopentanoate + L-Glutamate (R01090, EC 2.6.1.42). Catalysed by branched-chain amino acid aminotransferase: CFAL_04200.
Butanoyl-CoA <=> Crotonoyl-CoA. Butanoyl-CoA + FAD <=> FADH2 + Crotonoyl-CoA (R01175, EC 1.3.3.6, 1.3.8.7). Catalysed by acyl-CoA oxidase: CFAL_10920; acyl-CoA dehydrogenase: CFAL_01390, CFAL_01810.
alpha-D-Glucose <=> beta-D-Glucose (R01602, EC 5.1.3.3). Catalysed by aldose 1-epimerase: CFAL_01765.
beta-D-Glucose <=> beta-D-Glucose 6-phosphate. ATP + beta-D-Glucose <=> ADP + beta-D-Glucose 6-phosphate (R01600, EC 2.7.1.2). Catalysed by glucokinase: CFAL_04285.
beta-D-Glucose <=> beta-D-Glucose 6-phosphate. Polyphosphate + beta-D-Glucose <=> Polyphosphate + beta-D-Glucose 6-phosphate (R02187, EC 2.7.1.63). Catalysed by polyphosphate glucokinase: CFAL_06075.
Apo-[acyl-carrier protein] <=> Acyl-carrier protein. CoA + Apo-[acyl-carrier protein] <=> Adenosine 3',5'-bisphosphate + Acyl-carrier protein (R01625, EC 2.7.8.7). Catalysed by holo-[acyl-carrier protein] synthase: CFAL_07205; enterobactin synthetase component D / holo-[acyl-carrier protein] synthase: CFAL_06355.
alpha-D-Glucose <=> alpha-D-Glucose 6-phosphate. ATP + alpha-D-Glucose <=> ADP + alpha-D-Glucose 6-phosphate (R01786, EC 2.7.1.2). Catalysed by glucokinase: CFAL_04285.
(S)-3-Hydroxybutanoyl-CoA <=> Acetoacetyl-CoA. (S)-3-Hydroxybutanoyl-CoA + NAD+ <=> Acetoacetyl-CoA + NADH + H+ (R01975, EC 1.1.1.35). Catalysed by 3-hydroxyacyl-CoA dehydrogenase / enoyl-CoA hydratase / 3-hydroxybutyryl-CoA epimerase: CFAL_00985.
alpha-D-Glucose <=> alpha-D-Glucose 6-phosphate. Polyphosphate + alpha-D-Glucose <=> Polyphosphate + alpha-D-Glucose 6-phosphate (R02189, EC 2.7.1.63). Catalysed by polyphosphate glucokinase: CFAL_06075.
N-Acetylornithine <=> N-Acetyl-L-glutamate 5-semialdehyde. N-Acetylornithine + 2-Oxoglutarate <=> N-Acetyl-L-glutamate 5-semialdehyde + L-Glutamate (R02283, EC 2.6.1.11). Catalysed by acetylornithine/N-succinyldiaminopimelate aminotransferase: argD (CFAL_04840).
Prunasin <=> Mandelonitrile. Prunasin + H2O <=> Mandelonitrile + D-Glucose (R02558, EC 3.2.1.21). Catalysed by beta-glucosidase: CFAL_03095.
Prunasin <=> Amygdalin. Prunasin + D-Glucose <=> Amygdalin + H2O (R02985, EC 3.2.1.21). Catalysed by beta-glucosidase: CFAL_03095.
(S)-3-Hydroxybutanoyl-CoA <=> Crotonoyl-CoA. (S)-3-Hydroxybutanoyl-CoA <=> Crotonoyl-CoA + H2O (R03026, EC 4.2.1.17). Catalysed by enoyl-CoA hydratase: CFAL_02385; 3-hydroxyacyl-CoA dehydrogenase / enoyl-CoA hydratase / 3-hydroxybutyryl-CoA epimerase: CFAL_00985.
(S)-2-Methylbutanoyl-CoA <=> 2-Methylbut-2-enoyl-CoA. (S)-2-Methylbutanoyl-CoA + Acceptor <=> 2-Methylbut-2-enoyl-CoA + Reduced acceptor (R03172, EC 1.3.8.5, 1.3.8.7). Catalysed by acyl-CoA dehydrogenase: CFAL_01390, CFAL_01810; short-chain 2-methylacyl-CoA dehydrogenase: CFAL_08685.
5-Phosphoribosylamine <=> 5'-Phosphoribosylglycinamide. ATP + 5-Phosphoribosylamine + Glycine <=> ADP + Orthophosphate + 5'-Phosphoribosylglycinamide (R04144, EC 6.3.4.13). Catalysed by phosphoribosylamine---glycine ligase: CFAL_02145.
5'-Phosphoribosylglycinamide <=> 5'-Phosphoribosyl-N-formylglycinamide. 10-Formyltetrahydrofolate + 5'-Phosphoribosylglycinamide <=> Tetrahydrofolate + 5'-Phosphoribosyl-N-formylglycinamide (R04325, EC 2.1.2.2). Catalysed by phosphoribosylglycinamide formyltransferase 1: CFAL_08725.
5'-Phosphoribosyl-N-formylglycinamide <=> 2-(Formamido)-N1-(5'-phosphoribosyl)acetamidine. ATP + 5'-Phosphoribosyl-N-formylglycinamide + L-Glutamine + H2O <=> ADP + Orthophosphate + 2-(Formamido)-N1-(5'-phosphoribosyl)acetamidine + L-Glutamate (R04463, EC 6.3.5.3). Catalysed by phosphoribosylformylglycinamidine synthase subunit PurS: CFAL_02220; phosphoribosylformylglycinamidine synthase subunit PurQ / glutaminase: CFAL_02225; phosphoribosylformylglycinamidine synthase subunit PurL: CFAL_02230.
2-(Formamido)-N1-(5'-phosphoribosyl)acetamidine <=> Aminoimidazole ribotide. ATP + 2-(Formamido)-N1-(5'-phosphoribosyl)acetamidine <=> ADP + Orthophosphate + Aminoimidazole ribotide (R04208, EC 6.3.3.1). Catalysed by phosphoribosylformylglycinamidine cyclo-ligase: CFAL_02250.
Aminoimidazole ribotide <=> 5-Carboxyamino-1-(5-phospho-D-ribosyl)imidazole. ATP + Aminoimidazole ribotide + HCO3- <=> ADP + Orthophosphate + 5-Carboxyamino-1-(5-phospho-D-ribosyl)imidazole (R07404, EC 6.3.4.18). Catalysed by 5-(carboxyamino)imidazole ribonucleotide synthase: CFAL_09110.
5-Carboxyamino-1-(5-phospho-D-ribosyl)imidazole <=> 1-(5-Phospho-D-ribosyl)-5-amino-4-imidazolecarboxylate (R07405, EC 5.4.99.18). Catalysed by 5-(carboxyamino)imidazole ribonucleotide mutase: CFAL_09105.
1-(5-Phospho-D-ribosyl)-5-amino-4-imidazolecarboxylate <=> 1-(5'-Phosphoribosyl)-5-amino-4-(N-succinocarboxamide)-imidazole. ATP + 1-(5-Phospho-D-ribosyl)-5-amino-4-imidazolecarboxylate + L-Aspartate <=> ADP + Orthophosphate + 1-(5'-Phosphoribosyl)-5-amino-4-(N-succinocarboxamide)-imidazole (R04591, EC 6.3.2.6). Catalysed by phosphoribosylaminoimidazole-succinocarboxamide synthase: CFAL_02205.
1-(5'-Phosphoribosyl)-5-amino-4-(N-succinocarboxamide)-imidazole <=> 1-(5'-Phosphoribosyl)-5-amino-4-imidazolecarboxamide. 1-(5'-Phosphoribosyl)-5-amino-4-(N-succinocarboxamide)-imidazole <=> Fumarate + 1-(5'-Phosphoribosyl)-5-amino-4-imidazolecarboxamide (R04559, EC 4.3.2.2). Catalysed by adenylosuccinate lyase: CFAL_02175.
1-(5'-Phosphoribosyl)-5-amino-4-imidazolecarboxamide <=> 1-(5'-Phosphoribosyl)-5-formamido-4-imidazolecarboxamide. 10-Formyltetrahydrofolate + 1-(5'-Phosphoribosyl)-5-amino-4-imidazolecarboxamide <=> Tetrahydrofolate + 1-(5'-Phosphoribosyl)-5-formamido-4-imidazolecarboxamide (R04560, EC 2.1.2.3). Catalysed by phosphoribosylaminoimidazolecarboxamide formyltransferase / IMP cyclohydrolase: purH.
5'-Phosphoribosylglycinamide <=> 5'-Phosphoribosyl-N-formylglycinamide. Formate + ATP + 5'-Phosphoribosylglycinamide <=> ADP + Orthophosphate + 5'-Phosphoribosyl-N-formylglycinamide (R06974, EC 6.3.1.21). Catalysed by phosphoribosylglycinamide formyltransferase 2: CFAL_01470.
(2S,3S)-3-Hydroxy-2-methylbutanoyl-CoA <=> 2-Methylacetoacetyl-CoA. (2S,3S)-3-Hydroxy-2-methylbutanoyl-CoA + NAD+ <=> 2-Methylacetoacetyl-CoA + NADH + H+ (R04203, EC 1.1.1.35). Catalysed by 3-hydroxyacyl-CoA dehydrogenase / enoyl-CoA hydratase / 3-hydroxybutyryl-CoA epimerase: CFAL_00985.
(2S,3S)-3-Hydroxy-2-methylbutanoyl-CoA <=> 2-Methylbut-2-enoyl-CoA. (2S,3S)-3-Hydroxy-2-methylbutanoyl-CoA <=> 2-Methylbut-2-enoyl-CoA + H2O (R04204, EC 4.2.1.17). Catalysed by enoyl-CoA hydratase: CFAL_02385; 3-hydroxyacyl-CoA dehydrogenase / enoyl-CoA hydratase / 3-hydroxybutyryl-CoA epimerase: CFAL_00985.
2-Octaprenyl-6-methoxy-1,4-benzoquinone <=> 2-Octaprenyl-3-methyl-6-methoxy-1,4-benzoquinone. 2-Octaprenyl-6-methoxy-1,4-benzoquinone + S-Adenosyl-L-methionine <=> 2-Octaprenyl-3-methyl-6-methoxy-1,4-benzoquinone + S-Adenosyl-L-homocysteine (R04990). Catalysed by demethylmenaquinone methyltransferase / 2-methoxy-6-polyprenyl-1,4-benzoquinol methylase: CFAL_10400.
Very-long-chain acyl-CoA <=> Very-long-chain alpha-carboxyacyl-CoA. ATP + Very-long-chain acyl-CoA + HCO3- <=> ADP + Orthophosphate + Very-long-chain alpha-carboxyacyl-CoA (R13256, EC 6.4.1.-). Catalysed by acetyl-CoA/propionyl-CoA/long-chain acyl-CoA carboxylase, biotin carboxylase, biotin carboxyl carrier protein: CFAL_02465, CFAL_09165; long-chain acyl-CoA carboxylase carboxyl transferase subunit: CFAL_00855; propionyl-CoA/long-chain acyl-CoA carboxylase carboxyl transferase subunit: CFAL_09125.
Meromycolic acid <=> Meromycoloyl-[acp Pks13]. ATP + Meromycolic acid + Acyl-carrier protein <=> AMP + Diphosphate + Meromycoloyl-[acp Pks13] (R13274, EC 6.2.1.-). Catalysed by fatty acyl-AMP ligase FadD32: CFAL_00845.
Trehalose mycolic-beta-ketoester <=> Trehalose monomycolate. Trehalose monomycolate + NADP+ <=> Trehalose mycolic-beta-ketoester + NADPH + H+ (R13276). Catalysed by mycolic acid reductase: CFAL_03140.
Trehalose monomycolate <=> Trehalose dimycolate + alpha,alpha-Trehalose. 2 Trehalose monomycolate <=> alpha,alpha-Trehalose + Trehalose dimycolate (R13277, EC 2.3.1.122). Catalysed by diacylglycerol O-acyltransferase / trehalose O-mycolyltransferase / mycolyltransferase Ag85: CFAL_00825.
UDP-glucose <=> D-Glucose 1-phosphate. UTP + D-Glucose 1-phosphate <=> Diphosphate + UDP-glucose (R00289, EC 2.7.7.9). Catalysed by UTP--glucose-1-phosphate uridylyltransferase: CFAL_08570.
Sucrose <=> D-Fructose. Sucrose + H2O <=> D-Fructose + D-Glucose (R00801, EC 3.2.1.26). Catalysed by beta-fructofuranosidase: CFAL_07605.
UDP-glucose <=> alpha,alpha'-Trehalose 6-phosphate. UDP-glucose + alpha-D-Glucose 6-phosphate <=> UDP + alpha,alpha'-Trehalose 6-phosphate (R02737, EC 2.4.1.15). Catalysed by trehalose 6-phosphate synthase: CFAL_02065.
alpha,alpha'-Trehalose 6-phosphate <=> alpha,alpha-Trehalose. alpha,alpha'-Trehalose 6-phosphate + H2O <=> alpha,alpha-Trehalose + Orthophosphate (R02778, EC 3.1.3.12). Catalysed by trehalose 6-phosphate phosphatase: CFAL_02055.
Prephytoene diphosphate <=> all-trans-Phytoene + Diphosphate (R07270, EC 2.5.1.32). Catalysed by 15-cis-phytoene synthase: CFAL_10300.
Enzyme N6-(dihydrolipoyl)lysine + NAD+ <=> Enzyme N6-(lipoyl)lysine + NADH + H+ (R07618, EC 1.8.1.4). Catalysed by dihydrolipoyl dehydrogenase: CFAL_10870.

Other genes on the map
CFAL_00850: polyketide synthase [K12437]

This pathway is Biosynthesis of secondary metabolites - Corynebacterium falsenii.
KEGG pathway cfn01110

Modules complete in this genome
Valine/isoleucine biosynthesis, pyruvate => valine / 2-oxobutanoate => isoleucine (M00019)
Cysteine biosynthesis, serine => cysteine (M00021)
Glyoxylate cycle (M00012)
Threonine biosynthesis, aspartate => homoserine => threonine (M00018)
Lycopene biosynthesis, geranylgeranyl-PP => lycopene (M00097)
Leucine biosynthesis, 2-oxoisovalerate => 2-oxoisocaproate (M00432)
dTDP-L-Rha biosynthesis, Glc-1P => dTDP-L-Rha (M00793)

Related pathways
Glycolysis / Gluconeogenesis; Citrate cycle (TCA cycle); Pentose phosphate pathway; Ubiquinone and other terpenoid-quinone biosynthesis; Arginine biosynthesis; Purine metabolism; Alanine, aspartate and glutamate metabolism; Glycine, serine and threonine metabolism; Monobactam biosynthesis; Cysteine and methionine metabolism; Valine, leucine and isoleucine degradation; Valine, leucine and isoleucine biosynthesis; Lysine biosynthesis; Carbapenem biosynthesis; Histidine metabolism; Tryptophan metabolism; Phenylalanine, tyrosine and tryptophan biosynthesis; Novobiocin biosynthesis; Cyanoamino acid metabolism; Starch and sucrose metabolism; Streptomycin biosynthesis; Polyketide sugar unit biosynthesis; Acarbose and validamycin biosynthesis; Glycerophospholipid metabolism; alpha-Linolenic acid metabolism; Glyoxylate and dicarboxylate metabolism; Butanoate metabolism; Riboflavin metabolism; Pantothenate and CoA biosynthesis; Porphyrin metabolism; Terpenoid backbone biosynthesis; Carotenoid biosynthesis; Biosynthesis of various antibiotics; Biosynthesis of various plant secondary metabolites
